L-cysteine biosynthesis IX (Trichomonas vaginalis) in an organism or community that the file does not name
Subsystem of C_beijerinckii_13821 (DriesClose/Validation-PaRMMoSaHN), a genome-scale metabolic model of an organism or community that the file does not name. It holds 3 reactions and 4 genes.

1. O3-acetyl-L-serine:hydrogen-sulfide 2-amino-2-carboxyethyltransferase (rxn00649_c0), EC 2.5.1.47
   O-Acetyl-L-serine + H2S => Acetate + L-Cysteine  (cytosol)
   Genes: EGBHEG_09460 or EGBHEG_25830 or EGBHEG_25980

2. 3-Phosphoserine:2-oxoglutarate aminotransferase (rxn02914_c0), EC 2.6.1.52
   2-Oxoglutarate + phosphoserine <=> L-Glutamate + 3-Phosphonooxypyruvate  (cytosol)
   Genes: EGBHEG_22775

3. O-Phospho-4-hydroxy-L-threonine:2-oxoglutarate aminotransferase (rxn03445_c0), EC 2.6.1.52
   2-Oxoglutarate + 4-(Phosphonooxy)-threonine <=> L-Glutamate + 2-Oxo-3-hydroxy-4-phosphobutanoate  (cytosol)
   Genes: EGBHEG_22775